2-Oxocarboxylic acid metabolism - Jeongeupia sp. HS-3
KEGG pathway jes01210
Organism: Jeongeupia sp. HS-3 (Prokaryotes > Bacteria > Betaproteobacteria > Jeongeupia)
Derived from the reference map by orthology, which does not show that the pathway is active here.
Class: Pathway map

2-Oxocarboxylic acids, also called 2-oxo acids and alpha-keto acids, are the most elementary set of metabolites that includes pyruvate (2-oxopropanoate), 2-oxobutanoate, oxaloacetate (2-oxosuccinate) and 2-oxoglutarate. This diagram illustrates the architecture of chain extension and modification reaction modules for 2-oxocarboxylic acids. The chain extension module RM001 is a tricarboxylic pathway where acetyl-CoA derived carbon is used to extend the chain length by one. The chain modification modules RM002 (including RM032) and RM033, together with a reductive amination step (RC00006 or RC00036), generate basic and branched-chain amino acids, respectively. The modification module RM030 is used in the biosynthesis of glucosinolates, a class of plant secondary metabolites, for conversion to oxime followed by addition of thio-glucose moiety. Furthermore, the chain extension from 2-oxoadipate to 2-oxosuberate is followed by coenzyme B biosynthesis in methonogenic archaea.

[Valine/isoleucine biosynthesis, pyruvate => valine / 2-oxobutanoate => isoleucine (module M00019, complete in this genome)]
Step 1: Pyruvate => (S)-2-Acetolactate. (S)-2-Acetolactate + CO2 <=> 2 Pyruvate (R00226, EC 2.2.1.6). Catalysed by acetolactate synthase I/II/III large subunit: ilvI (JHS3_22080); acetolactate synthase I/III small subunit: ilvH (JHS3_22090).
Step 2: (S)-2-Acetolactate <=> 3-Hydroxy-3-methyl-2-oxobutanoic acid (R05071, EC 1.1.1.86). Catalysed by ketol-acid reductoisomerase: ilvC (JHS3_22100).
Step 3: 3-Hydroxy-3-methyl-2-oxobutanoic acid => (R)-2,3-Dihydroxy-3-methylbutanoate. (R)-2,3-Dihydroxy-3-methylbutanoate + NADP+ <=> 3-Hydroxy-3-methyl-2-oxobutanoic acid + NADPH + H+ (R04440, EC 1.1.1.86). Catalysed by ketol-acid reductoisomerase: ilvC.
- Alternative to steps 2-3: (S)-2-Acetolactate => (R)-2,3-Dihydroxy-3-methylbutanoate. (R)-2,3-Dihydroxy-3-methylbutanoate + NADP+ <=> (S)-2-Acetolactate + NADPH + H+ (R04439, EC 1.1.1.86). Catalysed by ketol-acid reductoisomerase: ilvC.
Step 4: (R)-2,3-Dihydroxy-3-methylbutanoate => 3-Methyl-2-oxobutanoic acid. (R)-2,3-Dihydroxy-3-methylbutanoate <=> 3-Methyl-2-oxobutanoic acid + H2O (R04441, EC 4.2.1.9). Catalysed by dihydroxy-acid dehydratase: ilvD-1 (JHS3_31750).
Step 5: 3-Methyl-2-oxobutanoic acid <=> L-Valine. L-Valine + 2-Oxoglutarate <=> 3-Methyl-2-oxobutanoic acid + L-Glutamate (R01214, EC 2.6.1.42). Catalysed by branched-chain amino acid aminotransferase: ilvE (JHS3_17080).
Step 6: New starting compound: 2-Oxobutanoate => (S)-2-Aceto-2-hydroxybutanoate. Pyruvate + 2-Oxobutanoate <=> (S)-2-Aceto-2-hydroxybutanoate + CO2 (R08648, EC 2.2.1.6). Catalysed by acetolactate synthase I/II/III large subunit: ilvI; acetolactate synthase I/III small subunit: ilvH.
Step 7: (S)-2-Aceto-2-hydroxybutanoate <=> (R)-3-Hydroxy-3-methyl-2-oxopentanoate (R05069, EC 1.1.1.86). Catalysed by ketol-acid reductoisomerase: ilvC.
Step 8: (R)-3-Hydroxy-3-methyl-2-oxopentanoate => (R)-2,3-Dihydroxy-3-methylpentanoate. (R)-2,3-Dihydroxy-3-methylpentanoate + NADP+ <=> (R)-3-Hydroxy-3-methyl-2-oxopentanoate + NADPH + H+ (R05068, EC 1.1.1.86). Catalysed by ketol-acid reductoisomerase: ilvC.
Step 9: (R)-2,3-Dihydroxy-3-methylpentanoate => (S)-3-Methyl-2-oxopentanoic acid. (R)-2,3-Dihydroxy-3-methylpentanoate <=> (S)-3-Methyl-2-oxopentanoic acid + H2O (R05070, EC 4.2.1.9). Catalysed by dihydroxy-acid dehydratase: ilvD-1.
Step 10: (S)-3-Methyl-2-oxopentanoic acid <=> L-Isoleucine. L-Isoleucine + 2-Oxoglutarate <=> (S)-3-Methyl-2-oxopentanoic acid + L-Glutamate (R02199, EC 2.6.1.42). Catalysed by branched-chain amino acid aminotransferase: ilvE.

[Citrate cycle, first carbon oxidation, oxaloacetate => 2-oxoglutarate (module M00010, complete in this genome)]
Step 1: Oxaloacetate + Acetyl-CoA => Citrate. Citrate + CoA <=> Acetyl-CoA + H2O + Oxaloacetate (R00351, EC 2.3.3.1, 2.3.3.5). Catalysed by citrate synthase: gltA (JHS3_07980); 2-methylcitrate synthase: prpC_1 (JHS3_07890).
Step 2: Citrate => Isocitrate. Citrate <=> cis-Aconitate + H2O (R01325, EC 4.2.1.3). Catalysed by aconitate hydratase 2 / 2-methylisocitrate dehydratase: acnB (JHS3_09850); aconitate hydratase A / 2-methylisocitrate dehydratase: rpfA (JHS3_09820). Then: Isocitrate <=> cis-Aconitate + H2O (R01900, EC 4.2.1.3). Catalysed by aconitate hydratase 2 / 2-methylisocitrate dehydratase: acnB; aconitate hydratase A / 2-methylisocitrate dehydratase: rpfA. Alternatively: Citrate <=> Isocitrate (R01324, EC 4.2.1.3). Catalysed by aconitate hydratase 2 / 2-methylisocitrate dehydratase: acnB; aconitate hydratase A / 2-methylisocitrate dehydratase: rpfA.
Step 3: Isocitrate => 2-Oxoglutarate. Isocitrate + NADP+ <=> Oxalosuccinate + NADPH + H+ (R01899, EC 1.1.1.42). Catalysed by isocitrate dehydrogenase: icd (JHS3_00500). Then: Oxalosuccinate <=> 2-Oxoglutarate + CO2 (R00268, EC 1.1.1.42). Catalysed by isocitrate dehydrogenase: icd. Alternatively: Isocitrate + NADP+ <=> 2-Oxoglutarate + CO2 + NADPH + H+ (R00267, EC 1.1.1.42). Catalysed by isocitrate dehydrogenase: icd.

[Leucine biosynthesis, 2-oxoisovalerate => 2-oxoisocaproate (module M00432, complete in this genome)]
Step 1: 3-Methyl-2-oxobutanoic acid + Acetyl-CoA => alpha-Isopropylmalate. alpha-Isopropylmalate + CoA <=> Acetyl-CoA + 3-Methyl-2-oxobutanoic acid + H2O (R01213, EC 2.3.3.13). Catalysed by 2-isopropylmalate synthase: leuA_1 (JHS3_04550), leuA_2 (JHS3_22200).
Step 2: alpha-Isopropylmalate => (2R,3S)-3-Isopropylmalate. alpha-Isopropylmalate <=> 2-Isopropylmaleate + H2O (R03968, EC 4.2.1.33). Catalysed by 3-isopropylmalate/(R)-2-methylmalate dehydratase large subunit: leuC (JHS3_08180); 3-isopropylmalate/(R)-2-methylmalate dehydratase small subunit: leuD (JHS3_08190). Then: (2R,3S)-3-Isopropylmalate <=> 2-Isopropylmaleate + H2O (R04001, EC 4.2.1.33). Catalysed by 3-isopropylmalate/(R)-2-methylmalate dehydratase large subunit: leuC; 3-isopropylmalate/(R)-2-methylmalate dehydratase small subunit: leuD.
Step 3: (2R,3S)-3-Isopropylmalate => 4-Methyl-2-oxopentanoate. (2R,3S)-3-Isopropylmalate + NAD+ <=> (2S)-2-Isopropyl-3-oxosuccinate + NADH + H+ (R04426, EC 1.1.1.85). Catalysed by 3-isopropylmalate dehydrogenase: leuB (JHS3_08220). Then: 4-Methyl-2-oxopentanoate + CO2 <=> (2S)-2-Isopropyl-3-oxosuccinate (R01652). Non-enzymatic.

[Ornithine biosynthesis, glutamate => ornithine (module M00028, partly present)]
Step 1: L-Glutamate => N-Acetyl-L-glutamate. Acetyl-CoA + L-Glutamate <=> CoA + N-Acetyl-L-glutamate (R00259, EC 2.3.1.1). Catalysed by glutamate N-acetyltransferase / amino-acid N-acetyltransferase: argJ (JHS3_01320); amino-acid N-acetyltransferase: argA (JHS3_21070).
Step 2: N-Acetyl-L-glutamate => N-Acetyl-L-glutamate 5-phosphate. ATP + N-Acetyl-L-glutamate <=> ADP + N-Acetyl-L-glutamate 5-phosphate (R02649, EC 2.7.2.8). Catalysed by acetylglutamate kinase: argB (JHS3_21710).
Step 3: N-Acetyl-L-glutamate 5-phosphate => N-Acetyl-L-glutamate 5-semialdehyde. N-Acetyl-L-glutamate 5-semialdehyde + Orthophosphate + NADP+ <=> N-Acetyl-L-glutamate 5-phosphate + NADPH + H+ (R03443, EC 1.2.1.38). Catalysed by N-acetyl-gamma-glutamyl-phosphate reductase: argC (JHS3_18900).
Step 4: N-Acetyl-L-glutamate 5-semialdehyde => N-Acetylornithine. Reaction R02283. No gene is listed for this step.
Step 5: N-Acetylornithine => L-Ornithine. N-Acetylornithine + L-Glutamate <=> L-Ornithine + N-Acetyl-L-glutamate (R02282, EC 2.3.1.35). Catalysed by glutamate N-acetyltransferase / amino-acid N-acetyltransferase: argJ.

[Isoleucine biosynthesis, pyruvate => 2-oxobutanoate (module M00535, partly present)]
Step 1: Pyruvate => (R)-2-Methylmalate. Reaction R07399. No gene is listed for this step.
Step 2: (R)-2-Methylmalate => 2-Methylmaleate. (R)-2-Methylmalate <=> 2-Methylmaleate + H2O (R03896, EC 4.2.1.35). Catalysed by 3-isopropylmalate/(R)-2-methylmalate dehydratase large subunit: leuC; 3-isopropylmalate/(R)-2-methylmalate dehydratase small subunit: leuD.
Step 3: 2-Methylmaleate => D-erythro-3-Methylmalate. 2-Methylmaleate + H2O <=> D-erythro-3-Methylmalate (R03898, EC 4.2.1.35). Catalysed by 3-isopropylmalate/(R)-2-methylmalate dehydratase large subunit: leuC; 3-isopropylmalate/(R)-2-methylmalate dehydratase small subunit: leuD.
Step 4: D-erythro-3-Methylmalate => 2-Oxobutanoate. 2-Oxobutanoate + CO2 + NADH + H+ <=> D-erythro-3-Methylmalate + NAD+ (R00994, EC 1.1.1.85). Catalysed by 3-isopropylmalate dehydrogenase: leuB.

[Further reactions]
- L-Aspartate => 4-Phospho-L-aspartate. ATP + L-Aspartate <=> ADP + 4-Phospho-L-aspartate (R00480, EC 2.7.2.4). Catalysed by aspartate kinase: lysC (JHS3_03380).
- 4-Phospho-L-aspartate => L-Aspartate 4-semialdehyde. L-Aspartate 4-semialdehyde + Orthophosphate + NADP+ <=> 4-Phospho-L-aspartate + NADPH + H+ (R02291, EC 1.2.1.11). Catalysed by aspartate-semialdehyde dehydrogenase: asd (JHS3_29680).
- 2-Oxoglutarate <=> L-Glutamate. L-Alanine + 2-Oxoglutarate <=> Pyruvate + L-Glutamate (R00258, EC 2.6.1.2). Catalysed by alanine-synthesizing transaminase: JHS3_18020.
- 2-Oxoglutarate => Succinyl-CoA. 2-Oxoglutarate + CoA + NAD+ <=> Succinyl-CoA + CO2 + NADH + H+ (R08549, EC 1.2.1.105). Catalysed by 2-oxoglutarate dehydrogenase E1 component: sucA (JHS3_07990); dihydrolipoyl dehydrogenase: JHS3_03770, lpdA1 (JHS3_08010), JHS3_26910; 2-oxoglutarate dehydrogenase E2 component (dihydrolipoamide succinyltransferase): sucB (JHS3_08000).
- 2-Oxoadipate => Glutaryl-CoA. 2-Oxoadipate + CoA + NAD+ <=> Glutaryl-CoA + CO2 + NADH + H+ (R01933, EC 1.2.1.-). Catalysed by dihydrolipoyl dehydrogenase: JHS3_03770, lpdA1, JHS3_26910; 2-oxoglutarate dehydrogenase E2 component (dihydrolipoamide succinyltransferase): sucB.
- 2-Oxoadipate <=> L-2-Aminoadipate. L-2-Aminoadipate + 2-Oxoglutarate <=> 2-Oxoadipate + L-Glutamate (R01939, EC 2.6.1.39). Catalysed by 2-aminoadipate transaminase: JHS3_07610.
- Pyruvate => Acetyl-CoA. Pyruvate + CoA + NAD+ <=> Acetyl-CoA + CO2 + NADH + H+ (R00209, EC 1.2.1.104). Catalysed by pyruvate dehydrogenase E1 component: pdhA (JHS3_03790); dihydrolipoyl dehydrogenase: JHS3_03770, lpdA1, JHS3_26910; pyruvate dehydrogenase E2 component (dihydrolipoyllysine-residue acetyltransferase): aceF (JHS3_03780).
- 3-Methyl-2-oxobutanoic acid => 2-Methylpropanoyl-CoA. 3-Methyl-2-oxobutanoic acid + CoA + NAD+ <=> 2-Methylpropanoyl-CoA + CO2 + NADH + H+ (R01210, EC 1.2.1.25). Catalysed by dihydrolipoyl dehydrogenase: JHS3_03770, lpdA1, JHS3_26910.
- 2-Oxobutanoate <=> (S)-2-Aminobutanoate. (S)-2-Aminobutanoate + 2-Oxoglutarate <=> 2-Oxobutanoate + L-Glutamate (R10991, EC 2.6.1.42). Catalysed by branched-chain amino acid aminotransferase: ilvE.
- (S)-3-Methyl-2-oxopentanoic acid => (S)-2-Methylbutanoyl-CoA. (S)-3-Methyl-2-oxopentanoic acid + CoA + NAD+ <=> (S)-2-Methylbutanoyl-CoA + CO2 + NADH + H+ (R03171, EC 1.2.1.25). Catalysed by dihydrolipoyl dehydrogenase: JHS3_03770, lpdA1, JHS3_26910.
- alpha-Isopropylmalate => (2R,3S)-3-Isopropylmalate. (2R,3S)-3-Isopropylmalate <=> alpha-Isopropylmalate (R10170, EC 4.2.1.33). Catalysed by 3-isopropylmalate/(R)-2-methylmalate dehydratase large subunit: leuC; 3-isopropylmalate/(R)-2-methylmalate dehydratase small subunit: leuD.
- (2R,3S)-3-Isopropylmalate => 4-Methyl-2-oxopentanoate. (2R,3S)-3-Isopropylmalate + NAD+ <=> 4-Methyl-2-oxopentanoate + CO2 + NADH + H+ (R10052, EC 1.1.1.85). Catalysed by 3-isopropylmalate dehydrogenase: leuB.
- 4-Methyl-2-oxopentanoate <=> L-Leucine. L-Leucine + 2-Oxoglutarate <=> 4-Methyl-2-oxopentanoate + L-Glutamate (R01090, EC 2.6.1.42). Catalysed by branched-chain amino acid aminotransferase: ilvE.
- 4-Methyl-2-oxopentanoate => 3-Methylbutanoyl-CoA. 4-Methyl-2-oxopentanoate + CoA + NAD+ <=> 3-Methylbutanoyl-CoA + CO2 + NADH + H+ (R01651, EC 1.2.1.25). Catalysed by dihydrolipoyl dehydrogenase: JHS3_03770, lpdA1, JHS3_26910.
- L-Alanine <=> Pyruvate. L-Alanine + Glyoxylate <=> Pyruvate + Glycine (R00369, EC 2.6.1.44, 2.6.1.-). Catalysed by alanine-glyoxylate transaminase / serine-glyoxylate transaminase / serine-pyruvate transaminase: agxT (JHS3_25210); 2-aminoadipate transaminase: JHS3_07610.
- 2-(2'-Methylthio)ethylmalic acid <=> 3-(2'-Methylthio)ethylmalic acid (R08620, EC 4.2.1.170). Catalysed by 3-isopropylmalate/(R)-2-methylmalate dehydratase large subunit: leuC.
- Links 2-Oxo-5-methylthiopentanoic acid and Homomethionine. 2-Oxo-5-methylthiopentanoic acid + L-Amino acid <=> Homomethionine + 2-Oxo acid (R08622, EC 2.6.1.-). Catalysed by branched-chain amino acid aminotransferase: ilvE.
- 2-(3'-Methylthio)propylmalic acid <=> 3-(3'-Methylthio)propylmalic acid (R08624, EC 4.2.1.170). Catalysed by 3-isopropylmalate/(R)-2-methylmalate dehydratase large subunit: leuC.
- Links 2-Oxo-6-methylthiohexanoic acid and Dihomomethionine. 2-Oxo-6-methylthiohexanoic acid + L-Amino acid <=> Dihomomethionine + 2-Oxo acid (R08626, EC 2.6.1.-). Catalysed by branched-chain amino acid aminotransferase: ilvE.
- 2-(4'-Methylthio)butylmalic acid <=> 3-(4'-Methylthio)butylmalic acid (R08628, EC 4.2.1.170). Catalysed by 3-isopropylmalate/(R)-2-methylmalate dehydratase large subunit: leuC.
- 2-(5'-Methylthio)pentylmalic acid <=> 3-(5'-Methylthio)pentylmalic acid (R08634, EC 4.2.1.170). Catalysed by 3-isopropylmalate/(R)-2-methylmalate dehydratase large subunit: leuC.
- 2-(6'-Methylthio)hexylmalic acid <=> 3-(6'-Methylthio)hexylmalic acid (R08641, EC 4.2.1.170). Catalysed by 3-isopropylmalate/(R)-2-methylmalate dehydratase large subunit: leuC.
- 2-(7'-Methylthio)heptylmalic acid <=> 3-(7'-Methylthio)heptylmalic acid (R08645, EC 4.2.1.170). Catalysed by 3-isopropylmalate/(R)-2-methylmalate dehydratase large subunit: leuC.

[Modules complete in this genome]
- Valine/isoleucine biosynthesis, pyruvate => valine / 2-oxobutanoate => isoleucine (M00019)
- Citrate cycle, first carbon oxidation, oxaloacetate => 2-oxoglutarate (M00010)
- Citrate cycle, second carbon oxidation, 2-oxoglutarate => oxaloacetate (M00011)
- Leucine biosynthesis, 2-oxoisovalerate => 2-oxoisocaproate (M00432)
- Pyruvate oxidation, pyruvate => acetyl-CoA (M00307)

[Related pathways]
- Citrate cycle (TCA cycle); Arginine biosynthesis; Alanine, aspartate and glutamate metabolism; Glycine, serine and threonine metabolism; Cysteine and methionine metabolism; Valine, leucine and isoleucine biosynthesis; Lysine biosynthesis; Lysine degradation; Pyruvate metabolism; Propanoate metabolism; Methane metabolism
